Fructose and mannose metabolism in Secundilactobacillus collinoides DSM 20515 = JCM 1123
Subsystem of Lactobacillus collinoides DSM 20515 = JCM 1123 (Tjmoutinho/Lactobacillus), a genome-scale metabolic model of Secundilactobacillus collinoides DSM 20515 = JCM 1123. It holds 5 reactions and 9 genes.
The model file names no subsystems; reactions are grouped by the subsystem or pathway that their identifiers have in BiGG, VMH, KEGG or MetaCyc, so a group may be only a fragment of its pathway.

1. ATP:D-glyceraldehyde 3-phosphotransferase (rxn00780_c), EC 2.7.1.28
   ATP + D-Glyceraldehyde <=> ADP + H+ + Glyceraldehyde3-phosphate  (cytosol)
   Genes: 1423733_._3_._peg_._294 or 1423733_._3_._peg_._295 or 1423733_._3_._peg_._296 or 1423733_._3_._peg_._667

2. D-Glucitol:NAD+ 2-oxidoreductase (rxn00634_c), EC 1.1.1.124, 1.1.1.138, 1.1.1.14
   NAD + Sorbitol <=> NADH + H+ + D-Fructose  (cytosol)
   Genes: 1423733_._3_._peg_._2239

3. ATP:D-fructose 1-phosphotransferase (rxn00627_c), EC 2.7.1.3
   ATP + D-Fructose <=> ADP + H+ + D-fructose-1-phosphate  (cytosol)
   Genes: 1423733_._3_._peg_._2130 or 1423733_._3_._peg_._2131

4. ATP:D-fructose-1-phosphate 6-phosphotransferase (rxn01492_c), EC 2.7.1.56
   ATP + D-fructose-1-phosphate <=> ADP + H+ + D-fructose-1,6-bisphosphate  (cytosol)
   Genes: 1423733_._3_._peg_._1045

5. L-Rhamnulose-1-phosphate lactaldehyde-lyase (rxn01621_c), EC 4.1.2.19
   L-Rhamnulose 1-phosphate <=> Glycerone-phosphate + L-Lactaldehyde  (cytosol)
   Genes: 1423733_._3_._peg_._885

Genes: 1423733_._3_._peg_._294, 1423733_._3_._peg_._295, 1423733_._3_._peg_._296, 1423733_._3_._peg_._667, 1423733_._3_._peg_._1045, 1423733_._3_._peg_._2130, 1423733_._3_._peg_._2131, 1423733_._3_._peg_._2239, 1423733_._3_._peg_._885